Channel-type facilitator in an organism or community that the file does not name
Subsystem of SRR9220208.asm1 (Gibbons-Lab/2021_microbiome_course_data), a genome-scale metabolic model of an organism or community that the file does not name. It holds 3 reactions and 3 genes.
The model file names no subsystems; reactions are grouped by the subsystem or pathway that their identifiers have in BiGG, VMH, KEGG or MetaCyc, so a group may be only a fragment of its pathway.

1. Potassium transport out via proton antiport (Kt3r)
   H+ [extracellular space] + Potassium [cytosol] -> H+ [cytosol] + Potassium [extracellular space]
   Genes: k141_82_142
   Rhea 29467, 29468; MetaNetX MNXR100939

2. Nitrite transport, extracellular (NARK)
   Nitrite [cytosol] <-> Nitrite [extracellular space]
   Genes: k141_82_134
   Rhea 28983, 28984; MetaNetX MNXR101912

3. Cation Diffusion Facilitator (Cdf) Tcdb:2.A.4.2.3 (r2465_1)
   Zinc [extracellular space] -> Zinc [cytosol]
   Genes: k141_57_20

Genes: k141_82_142, k141_82_134, k141_57_20